Lysine biosynthesis in [Clostridium] methylpentosum DSM 5476
Subsystem of . (ModelSEED/MicrobiomeNotebooks), a genome-scale metabolic model of [Clostridium] methylpentosum DSM 5476. It holds 13 reactions and 9 genes.
The model file names no subsystems; reactions are grouped by the subsystem or pathway that their identifiers have in BiGG, VMH, KEGG or MetaCyc, so a group may be only a fragment of its pathway.

1. LL-2,6-Diaminoheptanedioate 2-epimerase (rxn01974_c0), EC 5.1.1.7
   LL-2,6-Diaminopimelate ⇌ meso-2,6-Diaminopimelate  (cytosol)
   Genes: PCLDCI_13895

2. UDP-N-acetylmuramoyl-L-alanyl-D-glutamate:(L)-meso-2,6-diaminoheptanedioate gamma-ligase (ADP-forming) (rxn02011_c0), EC 6.3.2.13
   ATP + meso-2,6-Diaminopimelate + UDP-N-acetylmuramoyl-L-alanyl-D-glutamate → ADP + Phosphate + H+ + UDP-N-acetylmuramoyl-L-alanyl-D-gamma-glutamyl-meso-2-6-diaminopimelate  (cytosol)
   Genes: PCLDCI_04140

3. UDP-N-acetylmuramoyl-L-alanyl-D-glutamyl-meso-2,6-diaminoheptanedioate:D-alanyl-D-alanine ligase(ADP-forming) (rxn03164_c0), EC 6.3.2.10, 6.3.2.15
   ATP + Ala-Ala + UDP-N-acetylmuramoyl-L-alanyl-D-gamma-glutamyl-meso-2-6-diaminopimelate → ADP + Phosphate + H+ + UDP-N-acetylmuramoyl-L-alanyl-D-glutamyl-6-carboxy-L-lysyl-D-alanyl- D-alanine  (cytosol)
   Genes: PCLDCI_04135

4. meso-2,6-diaminoheptanedioate:NADP+ oxidoreductase (deaminating) (rxn01991_c0), EC 1.4.1.16
   H2O + NADP + meso-2,6-Diaminopimelate ⇌ NADPH + NH3 + H+ + L-2-Amino-6-oxopimelate  (cytosol)
   Genes: PCLDCI_11525

5. rxn03012 (rxn03012_c0), EC 3.5.99.-
   L-2-Amino-6-oxopimelate → H2O + H+ + tetrahydrodipicolinate  (cytosol)

6. 2,3,4,5-Tetrahydrodipicolinate:NADP+ oxidoreductase (rxn02929_c0), EC 1.3.1.26
   NADP + tetrahydrodipicolinate ⇌ NADPH + H+ + Dihydrodipicolinate  (cytosol)
   Genes: PCLDCI_01015

7. 2,3,4,5-tetrahydrodipicolinate:NADP+ 4-oxidoreductase (rxn39452_c0)
   H2O + NADP + tetrahydrodipicolinate ⇌ NADPH + H+ + (2S,4S)-4-Hydroxy-2,3,4,5-tetrahydrodipicolinate  (cytosol)
   Genes: PCLDCI_01015

8. 2,3,4,5-tetrahydrodipicolinate:NAD+ 4-oxidoreductase (rxn39451_c0), EC 1.17.1.8
   H2O + NAD + tetrahydrodipicolinate ⇌ NADH + H+ + (2S,4S)-4-Hydroxy-2,3,4,5-tetrahydrodipicolinate  (cytosol)
   Genes: PCLDCI_01015

9. meso-2,6-diaminoheptanedioate carboxy-lyase (L-lysine-forming) (rxn00313_c0), EC 4.1.1.20
   H+ + meso-2,6-Diaminopimelate → CO2 + L-Lysine  (cytosol)
   Genes: PCLDCI_06060

10. N6-(L-1,3-Dicarboxypropyl)-L-lysine:NAD+ oxidoreductase (L-lysine-forming) (rxn00510_c0), EC 1.5.1.7
   NADH + 2-Oxoglutarate + L-Lysine + H+ → H2O + NAD + Saccharopine  (cytosol)

11. LL-2,6-diaminoheptanedioate:2-oxoglutarate aminotransferase (rxn07441_c0), EC 2.6.1.83
   2-Oxoglutarate + LL-2,6-Diaminopimelate → H2O + L-Glutamate + H+ + tetrahydrodipicolinate  (cytosol)
   Genes: PCLDCI_13890

12. L-aspartate-4-semialdehyde hydro-lyase [adding pyruvate and cyclizing; (2S,4S)-4-hydroxy-2,3,4,5-tetrahydrodipicolinate-forming] (rxn40037_c0), EC 4.3.3.7
   Pyruvate + L-Aspartate4-semialdehyde → H2O + H+ + (2S,4S)-4-Hydroxy-2,3,4,5-tetrahydrodipicolinate  (cytosol)
   Genes: PCLDCI_01020 or PCLDCI_01655

13. L-2-Aminoadipate:2-oxoglutarate aminotransferase (rxn01423_c0), EC 2.6.1.39
   L-2-Aminoadipate + 2-Oxoglutarate → 2-Oxoadipate + L-Glutamate  (cytosol)

Genes: PCLDCI_13895, PCLDCI_04140, PCLDCI_11525, PCLDCI_06060, PCLDCI_13890, PCLDCI_04135, PCLDCI_01015, PCLDCI_01020, PCLDCI_01655